Nicotinate and nicotinamide metabolism in Borreliella bavariensis
Subsystem of 664662.50 (emmamglass/PATHGENN), a genome-scale metabolic model of Borreliella bavariensis. It holds 7 reactions and 7 genes.
The model file names no subsystems; reactions are grouped by the subsystem or pathway that their identifiers have in BiGG, VMH, KEGG or MetaCyc, so a group may be only a fragment of its pathway.
Gene identifiers with a prefix, such as bga:BG0314, appear to be sequence matches in KEGG and can belong to other species.

1. Rxnbwi-19.X (rxn38696_c), EC 2.7.1.23
   ATP + NAD <-> NADP + ADP + H+  (cytosol)
   Genes: bga:BG0314

2. ATP:N-ribosylnicotinamide 5'-phosphotransferase (rxn01671_c), EC 2.7.1.22
   N-Ribosylnicotinamide + ATP <-> ADP + H+ + Nicotinamide ribonucleotide  (cytosol)
   Genes: smf:Smon_0517

3. Atp:Nicotinamide-Nucleotide Adenylyltransferase, Nucleus (rxn35311_c), EC 2.7.7.1, 2.7.7.18
   Nicotinamide ribonucleotide + ATP <-> NAD + PPi  (cytosol)
   Genes: smf:Smon_0517 or bdq:CIK05_15660 or bga:BG0806

4. Nicotinamide D-ribonucleotide phosphoribohydrolase (rxn00940_c), EC 3.2.2.14, 3.2.2.6
   H2O + Nicotinamide ribonucleotide <-> Nicotinamide + H+ + ribose-5-phosphate  (cytosol)

5. Atp:Nicotinamide-Nucleotide Adenylyltransferase, Nucleus (rxn35310_c), EC 2.7.7.1, 2.7.7.18
   Nicotinate ribonucleotide + ATP -> Deamido-NAD + PPi  (cytosol)
   Genes: smf:Smon_0517 or bdq:CIK05_15660 or bga:BG0806

6. Nad(+) Synthase (Glutamine-Hydrolysing) (rxn33083_c), EC 6.3.5.1
   H2O + ATP + L-Glutamine + Deamido-NAD -> NAD + PPi + AMP + L-Glutamate + 2 H+  (cytosol)
   Genes: bga:BG0531

7. Nicotinate Phosphoribosyltransferase (rxn31946_c), EC 2.4.2.11
   PPi + Nicotinate ribonucleotide <-> Niacin + PRPP  (cytosol)
   Genes: aaxa:NCTC10138_01451 or bga:BG0657

Genes: bga:BG0314, smf:Smon_0517, bdq:CIK05_15660, bga:BG0806, aaxa:NCTC10138_01451, bga:BG0657, bga:BG0531